Amino acids and related molecules in Bacillus subtilis subsp. subtilis str. 168
Subsystem of ah2.chip8.200301_constrained (YahyaFarooqi/AntiGEM), a genome-scale metabolic model of Bacillus subtilis subsp. subtilis str. 168. It holds 9 reactions and 10 genes.
The model file names no subsystems; reactions are grouped by the subsystem or pathway that their identifiers have in BiGG, VMH, KEGG or MetaCyc, so a group may be only a fragment of its pathway.

- Acetyl-CoA + H2O + 2,3,4,5-Tetrahydrodipicolinate -> N Acetyl L 2 amino 6 oxopimelate + CoA in the cytosol. Tetrahydrodipicolinate acetyltransferase (EC 2.3.1.-, 2.3.1.89), encoded by dapH [BSU14180].
- N Acetyl L 2 amino 6 oxopimelate + L-Glutamate -> N6 Acetyl LL 2 6 diaminopimelate + 2-Oxoglutarate in the cytosol. Acetyl L L diaminopimelate aminotransferase, encoded by dapX [BSU14000].
- N6 Acetyl LL 2 6 diaminopimelate + H2O -> LL-2,6-Diaminoheptanedioate + Acetate in the cytosol. N6 acetyl LL 2 6 diaminoheptanedioate amidohydrolase, encoded by dapI [BSU14190].
- L-Glutamine + 5-[(5-phospho-1-deoxyribulos-1-ylamino)methylideneamino]-1-(5-phosphoribosyl)imidazole-4-carboxamide -> 5-Amino-1-(5-Phospho-D-ribosyl)imidazole-4-carboxamide + D-erythro-1-(Imidazol-4-yl)glycerol 3-phosphate + L-Glutamate + 2 H+ in the cytosol. Imidazole glycerol 3 phosphate synthase (EC 4.1.3.-, 2.4.2.-), encoded by hisF [BSU34870].
- D-erythro-1-(Imidazol-4-yl)glycerol 3-phosphate + H+ -> H2O + 3-(Imidazol-4-yl)-2-oxopropyl phosphate in the cytosol. Imidazoleglycerol phosphate dehydratase (EC 4.2.1.19), encoded by hisB [BSU34900].
- L-Glutamate + 3-(Imidazol-4-yl)-2-oxopropyl phosphate -> 2-Oxoglutarate + H+ + L-Histidinol phosphate in the cytosol. Histidinol phosphate transaminase (EC 2.6.1.9), encoded by hisH [BSU34890] or hisC [BSU22620].
- N2-Acetyl-L-ornithine + L-Glutamate -> N-Acetyl-L-glutamate + L Ornithine in the cytosol. Ornithine transacetylase (EC 2.3.1.35), encoded by argJ [BSU11200].
- Carbamoyl phosphate + L Ornithine -> L-Citrulline + H+ + Phosphate in the cytosol. Ornithine carbamoyltransferase (EC 2.1.3.3), encoded by argF [BSU11250].
- H2O + H+ + 1-(5-Phosphoribosyl)-AMP -> 1-(5-Phosphoribosyl)-5-[(5-phosphoribosylamino)methylideneamino]imidazole-4-carboxamide in the cytosol. Phosphoribosyl AMP cyclohydrolase (EC 3.5.4.19), encoded by hisIE [BSU34860].

Genes: dapH, dapX, dapI, hisH, hisC, hisF, hisB, argJ, argF, hisIE